Thiamine metabolism in Haemophilus influenzae PittGG
Subsystem of 374931.10 (emmamglass/PATHGENN), a genome-scale metabolic model of Haemophilus influenzae PittGG. It holds 10 reactions and 12 genes.
The model file names no subsystems; reactions are grouped by the subsystem or pathway that their identifiers have in BiGG, VMH, KEGG or MetaCyc, so a group may be only a fragment of its pathway.
Identifiers like hiq:CGSHiGG_04595 are KEGG genes, often of other species, which seem to stand in for this genome's matching genes.

1. Thiamin Hydrolase (rxn32104_c), EC 3.5.99.2
   Toxopyrimidine + 4-Methyl-5--2-hydroxyethyl-thiazole → Thiamin + H2O  (cytosol)
   Genes: hiq:CGSHiGG_04595

2. Hydroxyethylthiazole Kinase (rxn31983_c), EC 2.7.1.50
   ATP + 4-Methyl-5--2-hydroxyethyl-thiazole ⇌ ADP + H+ + 4-Methyl-5--2-phosphoethyl-thiazole  (cytosol)
   Genes: bmet:BMMGA3_07545 or hiq:CGSHiGG_05260

3. Tmp-Ppase (rxn29006_c), EC 2.5.1.3
   4-Methyl-5--2-phosphoethyl-thiazole + 4-Amino-2-methyl-5-diphosphomethylpyrimidine + H+ ⇌ Thiamine phosphate + PPi  (cytosol)
   Genes: hiq:CGSHiGG_05275

4. ATP:thiamin-phosphate phosphotransferase (rxn38718_c), EC 2.7.4.16
   ATP + Thiamine phosphate → TPP + ADP  (cytosol)
   Genes: hiq:CGSHiGG_01435

5. Thiamin Diphosphate Phosphohydrolase (rxn31790_c), EC 3.6.1.15
   H2O + TPP ⇌ Phosphate + H+ + Thiamine phosphate  (cytosol)
   Genes: hiq:CGSHiGG_02320 or psuu:Psuf_007680

6. Rxnqt-4191.D (rxn33098_c), EC 3.1.3.-, 3.1.3.100, 3.1.3.2
   H2O + Thiamine phosphate → Phosphate + H+ + Thiamin  (cytosol)
   Genes: hiq:CGSHiGG_02320 or llm:llmg_1854 or psuu:Psuf_007680

7. ATP:thiamine phosphotransferase (rxn01538_c), EC 2.7.1.89
   ADP + Thiamine phosphate → ATP + Thiamin  (cytosol)
   Genes: mthd:A3224_15630

8. Hydroxymethylpyrimidine Kinase (Phosphorylating) (rxn28046_c), EC 2.7.1.49
   ATP + Toxopyrimidine ⇌ ADP + H+ + 4-Amino-5-phosphomethyl-2-methylpyrimidine  (cytosol)
   Genes: hin:HI0416 or hif:HIBPF_19190

9. Hydroxymethylpyrimidine Phosphokinase (rxn28109_c), EC 2.7.4.7
   4-Amino-5-phosphomethyl-2-methylpyrimidine + ATP ⇌ ADP + 4-Amino-2-methyl-5-diphosphomethylpyrimidine  (cytosol)
   Genes: hin:HI0416 or hif:HIBPF_19190

10. 1-Deoxy-D-Xylulose-5-Phosphate Synthase (rxn27845_c), EC 2.2.1.7
   Pyruvate + H+ + Glyceraldehyde3-phosphate → CO2 + 1-deoxy-D-xylulose5-phosphate  (cytosol)
   Genes: hiq:CGSHiGG_01080